Terpenoid backbone biosynthesis in Clostridium acetobutylicum ATCC 824
Subsystem of Clostridium_acetobutylicum_ATCC_824_SEED_model (marcelo-nd/bacarena_DF), a genome-scale metabolic model of Clostridium acetobutylicum ATCC 824. It holds 4 reactions.
The model file names no subsystems; reactions are grouped by the subsystem or pathway that their identifiers have in BiGG, VMH, KEGG or MetaCyc, so a group may be only a fragment of its pathway.

1. Geranyl-diphosphate:isopentenyl-diphosphate geranyltrans-transferase, EC 2.5.1.10
   PPi + Farnesyldiphosphate + H+ → Geranyldiphosphate + Isopentenyldiphosphate  (cytosol_0)
   Genes: unknown gene

2. Undecaprenyl diphosphate synthase, EC 2.5.1.31
   Farnesyldiphosphate + 8 Isopentenyldiphosphate → 8 PPi + Bactoprenyl diphosphate + 8 H+  (cytosol_0)
   Genes: unknown gene

3. Dimethylallyl-diphosphate:isopentenyl-diphosphate, EC 2.5.1.1
   PPi + Geranyldiphosphate + H+ → DMAPP + Isopentenyldiphosphate  (cytosol_0)
   Genes: unknown gene

4. Isopentenyl-diphosphate delta3-delta2-isomerase, EC 5.3.3.2
   DMAPP → Isopentenyldiphosphate  (cytosol_0)
   Genes: unknown gene